Naive_SpecificModel_matlab (HelikarLab/COMO): Pyrimidine catabolism
Organism: Homo sapiens
17 reactions and 15 genes.

1. 2-deoxy-D-ribose 1-phosphate phosphorylase (2DR1PP), EC 3.1.3.10
   2-Deoxy-D-Ribose 1-Phosphate + H2O -> 2-Deoxy-D-Ribose + Orthophosphate  (cytoplasm)

2. Cytosine deaminase (CSND), EC 3.5.4.1
   Cytosine + H2O + H+ -> Ammonium + Uracil  (cytoplasm)
   Note: JLR. Part of a famous suicide gene combination with 5-fluorocytosine

3. DCMP deaminase (DCMPDA), EC 3.5.4.12
   Deoxycytidylic Acid + H2O + H+ <-> Deoxyuridine-5'-Monophosphate + Ammonium  (cytoplasm)
   Genes: DCTD

4. DUTP diphosphatase (DUTPDP), EC 3.6.1.-, 3.6.1.23, 3.6.1.9
   Deoxyuridine-5'-Triphosphate + H2O -> Deoxyuridine-5'-Monophosphate + H+ + Diphosphate  (cytoplasm)

5. 5'-nucleotidase (UMP), lysosome (NTD2l), EC 3.1.3.5
   H2O + Uridine-5'-Monophosphate -> Orthophosphate + Uridine  (lysosome)
   Genes: ACP2 or ACP3 or ACP6 or ACP5
   Note: Wide specificity for 5'-nucleotides Also see EC 3.1.3.31 IT

6. 5'-nucleotidase (dCMP) (NTD3), EC 3.1.3.5
   Deoxycytidylic Acid + H2O -> Deoxycytidine + Orthophosphate  (cytoplasm)
   Genes: NT5C1B or NT5C or GUCA1A or NT5C1A or NT5C3A or NT5E
   Note: Wide specificity for 5'-nucleotides Also see EC 3.1.3.31

7. 5'-nucleotidase (CMP) (NTD4), EC 3.1.3.5
   Cytidine 5'-Monophosphate + H2O -> Cytidine + Orthophosphate  (cytoplasm)
   Genes: NT5C3A or NT5C2 or NT5C1A or NT5C or NT5E or NT5C1B
   Note: Wide specificity for 5'-nucleotides Also see EC 3.1.3.31

8. 5'-nucleotidase (CMP), lysosome (NTD4l), EC 3.1.3.5
   Cytidine 5'-Monophosphate + H2O -> Cytidine + Orthophosphate  (lysosome)
   Genes: ACP2 or ACP3 or ACP6 or ACP5
   Note: Wide specificity for 5'-nucleotides Also see EC 3.1.3.31 IT

9. 5'-nucleotidase (dTMP) (NTD5), EC 3.1.3.5
   Deoxythymidine-5'-Phosphate + H2O -> Orthophosphate + Thymidine  (cytoplasm)
   Genes: NT5C or NT5C2 or NT5C1A or NT5C3A or NT5E or NT5C1B
   Note: Wide specificity for 5'-nucleotides Also see EC 3.1.3.31. Not clear whether it is cytosolic but enzymes in this metabolism often are

10. 5'-nucleotidase (dTMP), lysosomal (NTD5l), EC 3.1.3.5
   Deoxythymidine-5'-Phosphate + H2O -> Orthophosphate + Thymidine  (lysosome)
   Genes: ACP2 or ACP3 or ACP6 or ACP5
   Note: Wide specificity for 5'-nucleotides Also see EC 3.1.3.31 IT

11. CTP diphosphohydrolase Pyrimidine metabolism EC:3.6.1.5 (r0149)
   Cytidine-5'-Triphosphate + H2O <-> Cytidine-5'-DIphosphate + H+ + Orthophosphate  (extracellular)
   Genes: ENTPD1 or ENTPD3 or ENTPD8

12. CDP diphosphohydrolase Pyrimidine metabolism EC:3.6.1.5 (r0139)
   Cytidine-5'-DIphosphate + H2O <-> Cytidine 5'-Monophosphate + H+ + Orthophosphate  (extracellular)
   Genes: ENTPD1 or ENTPD3 or ENTPD8

13. r0236, EC 1.3.1.1
   5,6-Dihydrouracil + NAD+ -> H+ + NADH + Uracil  (cytoplasm)

14. 5,6-Dihydrothymine:NAD+ oxidoreductase Pyrimidine metabolism EC:1.3.1.1 (r0330)
   H+ + NADH + Thymine -> 5,6-Dihydrothymine + NAD+  (cytoplasm)

15. 5,6-Dihydrothymine:NAD+ oxidoreductase Pyrimidine metabolism EC:1.3.1.1 (r0331)
   H+ + NADH + Thymine -> 5,6-Dihydrothymine + NAD+  (mitochondrion)

16. DTTP nucleotidohydrolase Pyrimidine metabolism EC:3.6.1.39 (r0497)
   Deoxythymidine-5'-Triphosphate + H2O <-> Deoxythymidine-5'-Diphosphate + H+ + Orthophosphate  (extracellular)
   Genes: ENTPD1 or ENTPD3 or ENTPD8

17. DTDP diphosphohydrolase Pyrimidine metabolism EC:3.6.1.5 (r0494)
   Deoxythymidine-5'-Diphosphate + H2O <-> Deoxythymidine-5'-Phosphate + H+ + Orthophosphate  (extracellular)
   Genes: ENTPD1 or ENTPD3 or ENTPD8

Genes: DCTD, ACP2, ACP3, ACP6, ACP5, NT5C1B, NT5C, GUCA1A, NT5C1A, NT5C3A, NT5E, NT5C2, ENTPD1, ENTPD3, ENTPD8